bin23.mdl (vicru93/Community-scale-metabolic-modelling-in-AD): Reactions with no subsystem
Organism: an organism or community that the file does not name
54 reactions and 135 genes.

1. Gly-Phe aminopeptidase, EC 3.4.11.2
   H2O + Gly-Phe ⇌ Glycine + L-Phenylalanine  (cytosol)
   Genes: bin23.fa_assembly.RAST.CDS.41 and bin23.fa_assembly.RAST.CDS.41_mRNA

2. aminopeptidase, EC 3.4.13.18
   H2O + L-alanylglycine ⇌ Glycine + L-Alanine  (cytosol)
   Genes: bin23.fa_assembly.RAST.CDS.41 and bin23.fa_assembly.RAST.CDS.41_mRNA

3. Gly-Try aminopeptidase, EC 3.4.11.2
   H2O + Gly-Tyr ⇌ Glycine + L-Tyrosine  (cytosol)
   Genes: bin23.fa_assembly.RAST.CDS.41 and bin23.fa_assembly.RAST.CDS.41_mRNA

4. aminopeptidase, EC 3.4.13.18
   H2O + Gly-Gln ⇌ Glycine + L-Glutamine  (cytosol)
   Genes: bin23.fa_assembly.RAST.CDS.41 and bin23.fa_assembly.RAST.CDS.41_mRNA

5. Gly-Cys aminopeptidase, EC 3.4.11.2
   H2O + Gly-Cys ⇌ Glycine + L-Cysteine  (cytosol)
   Genes: bin23.fa_assembly.RAST.CDS.41 and bin23.fa_assembly.RAST.CDS.41_mRNA

6. Protein synthesis (B. subtilis)
   0.388589 L-Glutamate + 27.685 H2O + 35.595 ATP + 0.904338 Glycine + 0.759012 L-Alanine + 0.506271 L-Lysine + 0.356206 L-Aspartate + 0.437557 L-Arginine + 0.388589 L-Glutamine + 0.318295 L-Serine + 0.226677 L-Methionine + 0.0837204 L-Tryptophan + 0.274066 L-Phenylalanine + 0.21404 L-Tyrosine + 0.135058 L-Cysteine + 0.665814 L-Leucine + 0.140587 L-Histidine + 0.326983 L-Proline + 0.356206 L-Asparagine + 0.624744 L-Valine + 0.374372 L-Threonine + 0.428869 L-Isoleucine → Protein + 35.595 ADP + 35.595 Phosphate + 35.595 H+  (cytosol)
   Genes: bin23.fa_assembly.RAST.CDS.370 and bin23.fa_assembly.RAST.CDS.125_mRNA and bin23.fa_assembly.RAST.CDS.518 and bin23.fa_assembly.RAST.CDS.588 and bin23.fa_assembly.RAST.CDS.122_mRNA and bin23.fa_assembly.RAST.CDS.630_mRNA and bin23.fa_assembly.RAST.CDS.122 and bin23.fa_assembly.RAST.CDS.488_mRNA and bin23.fa_assembly.RAST.CDS.325 and bin23.fa_assembly.RAST.CDS.547 and bin23.fa_assembly.RAST.CDS.632_mRNA and bin23.fa_assembly.RAST.CDS.119 and bin23.fa_assembly.RAST.CDS.638_mRNA and bin23.fa_assembly.RAST.CDS.124 and bin23.fa_assembly.RAST.CDS.383_mRNA and bin23.fa_assembly.RAST.CDS.630 and bin23.fa_assembly.RAST.CDS.497 and bin23.fa_assembly.RAST.CDS.126_mRNA and bin23.fa_assembly.RAST.CDS.118_mRNA and bin23.fa_assembly.RAST.CDS.639_mRNA and bin23.fa_assembly.RAST.CDS.637 and bin23.fa_assembly.RAST.CDS.548_mRNA and bin23.fa_assembly.RAST.CDS.465 and bin23.fa_assembly.RAST.CDS.629 and bin23.fa_assembly.RAST.CDS.629_mRNA and bin23.fa_assembly.RAST.CDS.534_mRNA and bin23.fa_assembly.RAST.CDS.118 and bin23.fa_assembly.RAST.CDS.547_mRNA and bin23.fa_assembly.RAST.CDS.17 and bin23.fa_assembly.RAST.CDS.569 and bin23.fa_assembly.RAST.CDS.639 and bin23.fa_assembly.RAST.CDS.500 and bin23.fa_assembly.RAST.CDS.592_mRNA and bin23.fa_assembly.RAST.CDS.499_mRNA and bin23.fa_assembly.RAST.CDS.534 and bin23.fa_assembly.RAST.CDS.126 and bin23.fa_assembly.RAST.CDS.385_mRNA and bin23.fa_assembly.RAST.CDS.157_mRNA and bin23.fa_assembly.RAST.CDS.119_mRNA and bin23.fa_assembly.RAST.CDS.638 and bin23.fa_assembly.RAST.CDS.550 and bin23.fa_assembly.RAST.CDS.127 and bin23.fa_assembly.RAST.CDS.123_mRNA and bin23.fa_assembly.RAST.CDS.569_mRNA and bin23.fa_assembly.RAST.CDS.28_mRNA and bin23.fa_assembly.RAST.CDS.488 and bin23.fa_assembly.RAST.CDS.631 and bin23.fa_assembly.RAST.CDS.497_mRNA and bin23.fa_assembly.RAST.CDS.500_mRNA and bin23.fa_assembly.RAST.CDS.631_mRNA and bin23.fa_assembly.RAST.CDS.28 and bin23.fa_assembly.RAST.CDS.278 and bin23.fa_assembly.RAST.CDS.548 and bin23.fa_assembly.RAST.CDS.117_mRNA and bin23.fa_assembly.RAST.CDS.385 and bin23.fa_assembly.RAST.CDS.120 and bin23.fa_assembly.RAST.CDS.123 and bin23.fa_assembly.RAST.CDS.390 and bin23.fa_assembly.RAST.CDS.632 and bin23.fa_assembly.RAST.CDS.124_mRNA and bin23.fa_assembly.RAST.CDS.278_mRNA and bin23.fa_assembly.RAST.CDS.87_mRNA and bin23.fa_assembly.RAST.CDS.383 and bin23.fa_assembly.RAST.CDS.621 and bin23.fa_assembly.RAST.CDS.127_mRNA and bin23.fa_assembly.RAST.CDS.535_mRNA and bin23.fa_assembly.RAST.CDS.120_mRNA and bin23.fa_assembly.RAST.CDS.465_mRNA and bin23.fa_assembly.RAST.CDS.592 and bin23.fa_assembly.RAST.CDS.121 and bin23.fa_assembly.RAST.CDS.499 and bin23.fa_assembly.RAST.CDS.637_mRNA and bin23.fa_assembly.RAST.CDS.117 and bin23.fa_assembly.RAST.CDS.550_mRNA and bin23.fa_assembly.RAST.CDS.26 and bin23.fa_assembly.RAST.CDS.121_mRNA and bin23.fa_assembly.RAST.CDS.390_mRNA and bin23.fa_assembly.RAST.CDS.621_mRNA and bin23.fa_assembly.RAST.CDS.358 and bin23.fa_assembly.RAST.CDS.26_mRNA and bin23.fa_assembly.RAST.CDS.87 and bin23.fa_assembly.RAST.CDS.535 and bin23.fa_assembly.RAST.CDS.627 and bin23.fa_assembly.RAST.CDS.125 and bin23.fa_assembly.RAST.CDS.588_mRNA and bin23.fa_assembly.RAST.CDS.325_mRNA and bin23.fa_assembly.RAST.CDS.370_mRNA and bin23.fa_assembly.RAST.CDS.157

7. GramNegativeBiomass
   0.0121667 DNA + 0.544167 Protein + 0.191167 mRNA + 0.00160004 CoA + 0.00160004 ACP + 0.00160004 NAD + 0.00160004 NADP + 0.00160004 K+ + 0.00160004 Mg + 0.00160004 fe3 + 0.00160004 Ca2+ + 0.00160004 Cl- + 0.00160004 Co2+ + 0.00160004 Cu2+ + 0.00160004 FAD + 0.00160004 Fe2+ + 0.00160004 Mn2+ + 0.00160004 Sulfate + 0.00160004 Zn2+ + 0.00160004 Pyridoxal phosphate + 0.00160004 Riboflavin + 0.00160004 S-Adenosyl-L-methionine + 0.00160004 10-Formyltetrahydrofolate + 0.00160004 Tetrahydrofolate + 0.00160004 5-Methyltetrahydrofolate + 0.00160004 GSH + 0.00160004 Heme + 0.00160004 Siroheme + 0.00160004 Spermidine + 0.00160004 Putrescine + 0.00160004 TPP + 0.00160004 Ubiquinone-8 + 0.00160004 2-Demethylmenaquinone 8 + 0.00160004 Menaquinone 8 + 0.00160004 Calomide + 0.0248035 Stearoylcardiolipin (B. subtilis) + 0.0248035 Phosphatidylglycerol dioctadecanoyl + 0.0248035 phosphatidylethanolamine dioctadecanoyl + 0.0320793 Lauroyl-KDO2-lipid IV(A) + 0.0320793 Bactoprenyl diphosphate + 0.0320793 Peptidoglycan polymer (n subunits) + 40 ATP + 40 H2O → 0.00160004 apo-ACP + 39.9984 Phosphate + 0.00160004 Dimethylbenzimidazole + 0.00160004 Cobinamide + 0.0320793 Peptidoglycan polymer (n-1 subunits) + 40 ADP + 40 H+ + Biomass  (cytosol)

8. Peptidoglycan subunit synthesis
   Undecaprenyl-diphospho-N-acetylmuramoyl--N-acetylglucosamine-L-ala-D-glu-meso-2-6-diaminopimeloyl-D-ala-D-ala + Peptidoglycan polymer (n-1 subunits) ⇌ Bactoprenyl diphosphate + Peptidoglycan polymer (n subunits)  (cytosol)
   Genes: bin23.fa_assembly.RAST.CDS.384

9. Gly-Leu aminopeptidase, EC 3.4.11.2
   H2O + Gly-Leu ⇌ Glycine + L-Leucine  (cytosol)
   Genes: bin23.fa_assembly.RAST.CDS.41 and bin23.fa_assembly.RAST.CDS.41_mRNA

10. aminopeptidase, EC 3.4.13.18
   H2O + Gly-Met ⇌ Glycine + L-Methionine  (cytosol)
   Genes: bin23.fa_assembly.RAST.CDS.41 and bin23.fa_assembly.RAST.CDS.41_mRNA

11. methionyl aminopeptidase
   H2O + gly-asn-L ⇌ Glycine + L-Asparagine  (cytosol)
   Genes: bin23.fa_assembly.RAST.CDS.41 and bin23.fa_assembly.RAST.CDS.41_mRNA

12. 5-methyltetrahydropteroyltri-l-glutamate synthesis
   5-Methyltetrahydropteroyltri-L-glutamate + H2O + NAD + Glycine → Tetrahydropteroyltri-L-glutamate + NADH + L-Serine + H+  (cytosol)

13. Succinyl-CoA:glycine C-succinyl-transferase(decarboxylating), EC 2.3.1.37
   Glycine + Succinyl-CoA → 2-Amino-3-oxoadipate + CoA  (cytosol)

14. Succinyl-CoA:glycine C-succinyl-transferase(decarboxylating), EC 2.3.1.37
   H+ + 2-Amino-3-oxoadipate → CO2 + 5-Aminolevulinate  (cytosol)

15. methionyl aminopeptidase
   H2O + H+ + met-L-ala-L ⇌ L-Alanine + L-Methionine  (cytosol)
   Genes: bin23.fa_assembly.RAST.CDS.41 and bin23.fa_assembly.RAST.CDS.41_mRNA

16. methionyl aminopeptidase
   H2O + ala-L-Thr-L ⇌ L-Alanine + L-Threonine  (cytosol)
   Genes: bin23.fa_assembly.RAST.CDS.41 and bin23.fa_assembly.RAST.CDS.41_mRNA

17. methionyl aminopeptidase
   H2O + ala-L-glu-L ⇌ L-Glutamate + L-Alanine  (cytosol)
   Genes: bin23.fa_assembly.RAST.CDS.41 and bin23.fa_assembly.RAST.CDS.41_mRNA

18. para-aminobenzoate synthetase component II
   ABEE + Pyruvate + L-Glutamate + H+ → Chorismate + L-Glutamine  (cytosol)

19. aminopeptidase, EC 3.4.13.18
   H2O + ala-L-asp-L ⇌ L-Alanine + L-Aspartate  (cytosol)
   Genes: bin23.fa_assembly.RAST.CDS.41 and bin23.fa_assembly.RAST.CDS.41_mRNA

20. aminopeptidase, EC 3.4.13.18
   H2O + Ala-His ⇌ L-Alanine + L-Histidine  (cytosol)
   Genes: bin23.fa_assembly.RAST.CDS.41 and bin23.fa_assembly.RAST.CDS.41_mRNA

21. rxn00281, EC 2.3.1.-
   Acetyl-CoA + L-Alanine → CoA + 2-Amino-4-oxopentanoate  (cytosol)

22. L-Aspartate:phenylpyruvate aminotransferase, EC 2.6.1.70
   Phenylpyruvate + L-Aspartate → Oxaloacetate + L-Phenylalanine  (cytosol)

23. L-methionine S-oxide reductase (H2O2)
   H2O2 + L-Methionine → H2O + L-Methionine S-oxide  (cytosol)

24. Aminotransferase
   L-Tyrosine + 4MOP → p-hydroxyphenylpyruvate + L-Leucine  (cytosol)

25. UTP:pyruvate 2-O-phosphotransferase, EC 2.7.1.40
   Pyruvate + UTP → UDP + Phosphoenolpyruvate + H+  (cytosol)
   Genes: bin23.fa_assembly.RAST.CDS.644 and bin23.fa_assembly.RAST.CDS.644_mRNA

26. methionyl aminopeptidase
   H2O + gly-pro-L → Glycine + L-Proline  (cytosol)
   Genes: bin23.fa_assembly.RAST.CDS.41 and bin23.fa_assembly.RAST.CDS.41_mRNA

27. aminopeptidase, EC 3.4.13.18
   H2O + Ala-Leu → L-Alanine + L-Leucine  (cytosol)
   Genes: bin23.fa_assembly.RAST.CDS.41 and bin23.fa_assembly.RAST.CDS.41_mRNA

28. CTP:pyruvate 2-O-phosphotransferase, EC 2.7.1.40
   Pyruvate + CTP → Phosphoenolpyruvate + H+ + CDP  (cytosol)
   Genes: bin23.fa_assembly.RAST.CDS.644 and bin23.fa_assembly.RAST.CDS.644_mRNA

29. DNA synthesis
   0.516638 dATP + 0.516638 dGTP + 0.516638 dCTP + 0.516638 TTP → DNA + 2.06655 PPi  (cytosol)
   Genes: bin23.fa_assembly.RAST.CDS.494_mRNA and bin23.fa_assembly.RAST.CDS.366 and bin23.fa_assembly.RAST.CDS.254 and bin23.fa_assembly.RAST.CDS.529 and bin23.fa_assembly.RAST.CDS.428_mRNA and bin23.fa_assembly.RAST.CDS.393_mRNA and bin23.fa_assembly.RAST.CDS.530 and bin23.fa_assembly.RAST.CDS.254_mRNA and bin23.fa_assembly.RAST.CDS.230 and bin23.fa_assembly.RAST.CDS.558_mRNA and bin23.fa_assembly.RAST.CDS.529_mRNA and bin23.fa_assembly.RAST.CDS.468 and bin23.fa_assembly.RAST.CDS.494 and bin23.fa_assembly.RAST.CDS.393 and bin23.fa_assembly.RAST.CDS.428 and bin23.fa_assembly.RAST.CDS.530_mRNA and bin23.fa_assembly.RAST.CDS.558 and bin23.fa_assembly.RAST.CDS.96 and bin23.fa_assembly.RAST.CDS.366_mRNA and bin23.fa_assembly.RAST.CDS.468_mRNA and bin23.fa_assembly.RAST.CDS.96_mRNA and bin23.fa_assembly.RAST.CDS.490_mRNA and bin23.fa_assembly.RAST.CDS.490 and bin23.fa_assembly.RAST.CDS.230_mRNA

30. beta-glucosidase (methyl-alpha-D-glucoside), EC 3.2.1.21
   H2O + alpha-Methyl-D-glucoside ⇌ D-Glucose + Methanol  (cytosol)
   Genes: bin23.fa_assembly.RAST.CDS.584 and bin23.fa_assembly.RAST.CDS.584_mRNA

31. beta-glucosidase, EC 3.2.1.21
   H2O + beta-Methylglucoside ⇌ D-Glucose + Methanol  (cytosol)
   Genes: bin23.fa_assembly.RAST.CDS.584 and bin23.fa_assembly.RAST.CDS.584_mRNA

32. peptide-methionine:thioredoxin-disulfide S-oxidoreductase, EC 1.8.4.12
   H2O + trdox + Peptide-L-methionine ⇌ trdrd + Peptide-L-methionine (R)-S-oxide  (cytosol)
   Genes: bin23.fa_assembly.RAST.CDS.182_mRNA and bin23.fa_assembly.RAST.CDS.182

33. mRNA synthesis
   0.524496 ATP + 0.644609 GTP + 0.400378 CTP + 0.432409 UTP → mRNA + 2.00189 PPi  (cytosol)
   Genes: bin23.fa_assembly.RAST.CDS.25_mRNA and bin23.fa_assembly.RAST.CDS.167 and bin23.fa_assembly.RAST.CDS.196 and bin23.fa_assembly.RAST.CDS.51 and bin23.fa_assembly.RAST.CDS.536_mRNA and bin23.fa_assembly.RAST.CDS.536 and bin23.fa_assembly.RAST.CDS.537_mRNA and bin23.fa_assembly.RAST.CDS.537 and bin23.fa_assembly.RAST.CDS.513 and bin23.fa_assembly.RAST.CDS.25 and bin23.fa_assembly.RAST.CDS.167_mRNA and bin23.fa_assembly.RAST.CDS.196_mRNA and bin23.fa_assembly.RAST.CDS.513_mRNA and bin23.fa_assembly.RAST.CDS.51_mRNA

34. rxn04132
   H2O + 5-Hydroxyisourate → CO2 + H+ + (R)-Allantoin  (cytosol)

35. rxn04133
   H2O + 5-Hydroxyisourate → CO2 + H+ + Allantoin  (cytosol)

36. RXN-13329
   NH3 + Glyoxalate → H2O + Iminoglycine  (cytosol)

37. 2-octaprenylphenol hydroxylase
   2 2-Octaprenylphenol + O2 → 2 2-Octaprenyl-6-hydroxyphenol  (cytosol)

38. rxn12008, EC 2.5.1.-
   Isopentenyldiphosphate + all-trans-Heptaprenyl diphosphate → Farnesylfarnesylgeraniol + PPi + H+  (cytosol)

39. stearoyl-cardiolipin synthase
   2 Phosphatidylglycerol dioctadecanoyl → Glycerol + Stearoylcardiolipin (B. subtilis)  (cytosol)

40. ribose-phosphate pyrophosphokinase
   ribose-5-phosphate + dATP → PRPP + H+ + dAMP  (cytosol)

41. [Acyl-carrier-protein] acetyltransferase
   Lauroyl-CoA + ACP → CoA + Dodecanoyl-ACP  (cytosol)

42. Trihexosylceramide N-acetylhexosaminohydrolase, EC 3.2.1.52
   Globoside + H2O → N-Acetyl-D-chondrosamine + Trihexosylceramide  (cytosol)

43. dihydroxy-acid dehydratase (2,3-dihydroxy-3-methylpentanoate), EC 4.2.1.9
   2,3-Dihydroxy-3-methylvalerate → (R)-2-Oxo-3-methylpentanoate + H2O  (cytosol)

44. isoleucine dehydrogenase, EC 1.4.1.9
   NADH + NH3 + H+ + (R)-2-Oxo-3-methylpentanoate → H2O + NAD + L-Isoleucine  (cytosol)

45. diphosphate:glycerol 1-phosphotransferase, EC 2.7.1.79
   Phosphate + H+ + Glycerol-3-phosphate → PPi + Glycerol  (cytosol)

46. (E)-nonaprenyl-diphosphate:isopentenyl-diphosphatenonaprenyltranstransferase, EC 2.5.1.-
   Solanesyl diphosphate + Isopentenyldiphosphate → PPi + H+ + all trans Decaprenyl diphosphate  (cytosol)

47. di-trans,poly-cis-decaprenyl-diphosphate:isopentenyl-diphosphate undecaprenylcistransferase, EC 2.5.1.31, 2.5.1.-
   all trans Decaprenyl diphosphate + Isopentenyldiphosphate → PPi + H+ + Bactoprenyl diphosphate  (cytosol)

48. NTRARz
   H2O + Nitrite + trdox → Nitrate + trdrd  (cytosol)

49. acetyl-phosphate ammonia:thioredoxin disulfide oxidoreductase(glycine-forming), EC 1.21.4.2
   H2O + NH3 + Acetylphosphate + trdox → Phosphate + Glycine + H+ + trdrd  (cytosol)

50. 2-Oxoglutarate:NADP+ 2-oxidoreductase (CoA-succinylating), EC 1.2.1.52
   NADP + CoA + 2-Oxoglutarate → NADPH + CO2 + Succinyl-CoA  (cytosol)

51. glutamine-N5 methyltransferase
   S-Adenosyl-homocysteine + H+ + N5-Methyl-L-glutamine → S-Adenosyl-L-methionine + L-Glutamine  (cytosol)

52. Spermidine synthase
   S-Adenosyl-L-methionine + Putrescine → 5-Methylthioadenosine + CO2 + Spermidine  (cytosol)

53. sirohydrochlorin dehydrogenase (NAD)
   Precorrin 2 + NAD → NADH + 2 H+ + sirohydrochlorin 2  (cytosol)

54. 5-formyltetrahydrofolate cyclo-ligase
   2 H2O + ATP + 10-Formyltetrahydrofolate → O2 + ADP + Phosphate + H+ + 5-Methyltetrahydrofolate  (cytosol)

Genes: bin23.fa_assembly.RAST.CDS.41, bin23.fa_assembly.RAST.CDS.41_mRNA, bin23.fa_assembly.RAST.CDS.644, bin23.fa_assembly.RAST.CDS.644_mRNA, bin23.fa_assembly.RAST.CDS.370, bin23.fa_assembly.RAST.CDS.125_mRNA, bin23.fa_assembly.RAST.CDS.518, bin23.fa_assembly.RAST.CDS.588, bin23.fa_assembly.RAST.CDS.122_mRNA, bin23.fa_assembly.RAST.CDS.630_mRNA, bin23.fa_assembly.RAST.CDS.122, bin23.fa_assembly.RAST.CDS.488_mRNA, bin23.fa_assembly.RAST.CDS.325, bin23.fa_assembly.RAST.CDS.547, bin23.fa_assembly.RAST.CDS.632_mRNA, bin23.fa_assembly.RAST.CDS.119, bin23.fa_assembly.RAST.CDS.638_mRNA, bin23.fa_assembly.RAST.CDS.124, bin23.fa_assembly.RAST.CDS.383_mRNA, bin23.fa_assembly.RAST.CDS.630, bin23.fa_assembly.RAST.CDS.497, bin23.fa_assembly.RAST.CDS.126_mRNA, bin23.fa_assembly.RAST.CDS.118_mRNA, bin23.fa_assembly.RAST.CDS.639_mRNA, bin23.fa_assembly.RAST.CDS.637, bin23.fa_assembly.RAST.CDS.548_mRNA, bin23.fa_assembly.RAST.CDS.465, bin23.fa_assembly.RAST.CDS.629, bin23.fa_assembly.RAST.CDS.629_mRNA, bin23.fa_assembly.RAST.CDS.534_mRNA, bin23.fa_assembly.RAST.CDS.118, bin23.fa_assembly.RAST.CDS.547_mRNA, bin23.fa_assembly.RAST.CDS.17, bin23.fa_assembly.RAST.CDS.569, bin23.fa_assembly.RAST.CDS.639, bin23.fa_assembly.RAST.CDS.500, bin23.fa_assembly.RAST.CDS.592_mRNA, bin23.fa_assembly.RAST.CDS.499_mRNA, bin23.fa_assembly.RAST.CDS.534, bin23.fa_assembly.RAST.CDS.126, bin23.fa_assembly.RAST.CDS.385_mRNA, bin23.fa_assembly.RAST.CDS.157_mRNA, bin23.fa_assembly.RAST.CDS.119_mRNA, bin23.fa_assembly.RAST.CDS.638, bin23.fa_assembly.RAST.CDS.550, bin23.fa_assembly.RAST.CDS.127, bin23.fa_assembly.RAST.CDS.123_mRNA, bin23.fa_assembly.RAST.CDS.569_mRNA, bin23.fa_assembly.RAST.CDS.28_mRNA, bin23.fa_assembly.RAST.CDS.488, bin23.fa_assembly.RAST.CDS.631, bin23.fa_assembly.RAST.CDS.497_mRNA, bin23.fa_assembly.RAST.CDS.500_mRNA, bin23.fa_assembly.RAST.CDS.631_mRNA, bin23.fa_assembly.RAST.CDS.28, bin23.fa_assembly.RAST.CDS.278, bin23.fa_assembly.RAST.CDS.548, bin23.fa_assembly.RAST.CDS.117_mRNA, bin23.fa_assembly.RAST.CDS.385, bin23.fa_assembly.RAST.CDS.120, bin23.fa_assembly.RAST.CDS.123, bin23.fa_assembly.RAST.CDS.390, bin23.fa_assembly.RAST.CDS.632, bin23.fa_assembly.RAST.CDS.124_mRNA, bin23.fa_assembly.RAST.CDS.278_mRNA, bin23.fa_assembly.RAST.CDS.87_mRNA, bin23.fa_assembly.RAST.CDS.383, bin23.fa_assembly.RAST.CDS.621, bin23.fa_assembly.RAST.CDS.127_mRNA, bin23.fa_assembly.RAST.CDS.535_mRNA, bin23.fa_assembly.RAST.CDS.120_mRNA, bin23.fa_assembly.RAST.CDS.465_mRNA, bin23.fa_assembly.RAST.CDS.592, bin23.fa_assembly.RAST.CDS.121, bin23.fa_assembly.RAST.CDS.499, bin23.fa_assembly.RAST.CDS.637_mRNA, bin23.fa_assembly.RAST.CDS.117, bin23.fa_assembly.RAST.CDS.550_mRNA, bin23.fa_assembly.RAST.CDS.26, bin23.fa_assembly.RAST.CDS.121_mRNA, bin23.fa_assembly.RAST.CDS.390_mRNA, bin23.fa_assembly.RAST.CDS.621_mRNA, bin23.fa_assembly.RAST.CDS.358, bin23.fa_assembly.RAST.CDS.26_mRNA, bin23.fa_assembly.RAST.CDS.87, bin23.fa_assembly.RAST.CDS.535, bin23.fa_assembly.RAST.CDS.627, bin23.fa_assembly.RAST.CDS.125, bin23.fa_assembly.RAST.CDS.588_mRNA, bin23.fa_assembly.RAST.CDS.325_mRNA, bin23.fa_assembly.RAST.CDS.370_mRNA, bin23.fa_assembly.RAST.CDS.157, bin23.fa_assembly.RAST.CDS.494_mRNA, bin23.fa_assembly.RAST.CDS.366, bin23.fa_assembly.RAST.CDS.254, bin23.fa_assembly.RAST.CDS.529, bin23.fa_assembly.RAST.CDS.428_mRNA, bin23.fa_assembly.RAST.CDS.393_mRNA, bin23.fa_assembly.RAST.CDS.530, bin23.fa_assembly.RAST.CDS.254_mRNA, bin23.fa_assembly.RAST.CDS.230, bin23.fa_assembly.RAST.CDS.558_mRNA, bin23.fa_assembly.RAST.CDS.529_mRNA, bin23.fa_assembly.RAST.CDS.468, bin23.fa_assembly.RAST.CDS.494, bin23.fa_assembly.RAST.CDS.393, bin23.fa_assembly.RAST.CDS.428, bin23.fa_assembly.RAST.CDS.530_mRNA, bin23.fa_assembly.RAST.CDS.558, bin23.fa_assembly.RAST.CDS.96, bin23.fa_assembly.RAST.CDS.366_mRNA, bin23.fa_assembly.RAST.CDS.468_mRNA, bin23.fa_assembly.RAST.CDS.96_mRNA, bin23.fa_assembly.RAST.CDS.490_mRNA, bin23.fa_assembly.RAST.CDS.490, bin23.fa_assembly.RAST.CDS.230_mRNA, bin23.fa_assembly.RAST.CDS.584, bin23.fa_assembly.RAST.CDS.584_mRNA, bin23.fa_assembly.RAST.CDS.182_mRNA, bin23.fa_assembly.RAST.CDS.182, bin23.fa_assembly.RAST.CDS.384, bin23.fa_assembly.RAST.CDS.25_mRNA, bin23.fa_assembly.RAST.CDS.167, bin23.fa_assembly.RAST.CDS.196, bin23.fa_assembly.RAST.CDS.51, bin23.fa_assembly.RAST.CDS.536_mRNA, bin23.fa_assembly.RAST.CDS.536, bin23.fa_assembly.RAST.CDS.537_mRNA, bin23.fa_assembly.RAST.CDS.537, bin23.fa_assembly.RAST.CDS.513, bin23.fa_assembly.RAST.CDS.25, bin23.fa_assembly.RAST.CDS.167_mRNA, bin23.fa_assembly.RAST.CDS.196_mRNA, bin23.fa_assembly.RAST.CDS.513_mRNA, bin23.fa_assembly.RAST.CDS.51_mRNA